Microbial metabolism in diverse environments - Salinarchaeum sp. Harcht-Bsk1 (part 1 of 2)
KEGG pathway sali01120
Organism: Salinarchaeum sp. Harcht-Bsk1 (Prokaryotes > Archaea > Methanobacteriota > Salinarchaeum)
Projected from a reference pathway through KEGG orthologs, so not all of it need apply to this organism.
Class: Pathway map

F420 biosynthesis, archaea (module M00378, complete in this genome):
Step 1: 5-Amino-6-(1-D-ribitylamino)uracil <=> 5-Amino-5-(4-hydroxybenzyl)-6-(D-ribitylimino)-5,6-dihydrouracil. 5-Amino-6-(1-D-ribitylamino)uracil + L-Tyrosine + S-Adenosyl-L-methionine <=> 5-Amino-5-(4-hydroxybenzyl)-6-(D-ribitylimino)-5,6-dihydrouracil + Iminoglycine + L-Methionine + 5'-Deoxyadenosine (R12161, EC 2.5.1.147). Catalysed by 5-amino-6-(D-ribitylamino)uracil---L-tyrosine 4-hydroxyphenyl transferase: L593_13865.
Step 2: 5-Amino-5-(4-hydroxybenzyl)-6-(D-ribitylimino)-5,6-dihydrouracil <=> 7,8-Didemethyl-8-hydroxy-5-deazariboflavin. 5-Amino-5-(4-hydroxybenzyl)-6-(D-ribitylimino)-5,6-dihydrouracil + S-Adenosyl-L-methionine <=> 7,8-Didemethyl-8-hydroxy-5-deazariboflavin + Ammonia + L-Methionine + 5'-Deoxyadenosine (R12162, EC 4.3.1.32). Catalysed by 7,8-didemethyl-8-hydroxy-5-deazariboflavin synthase: cofG (L593_00095).
Step 3: New starting compound: (2S)-2-Phospholactate <=> (2S)-Lactyl-2-diphospho-5'-guanosine. (2S)-2-Phospholactate + GTP <=> (2S)-Lactyl-2-diphospho-5'-guanosine + Diphosphate (R09397, EC 2.7.7.68). Catalysed by 2-phospho-L-lactate/phosphoenolpyruvate guanylyltransferase: L593_00100.
Step 4: (2S)-Lactyl-2-diphospho-5'-guanosine + 7,8-Didemethyl-8-hydroxy-5-deazariboflavin <=> Coenzyme F420-0. 7,8-Didemethyl-8-hydroxy-5-deazariboflavin + (2S)-Lactyl-2-diphospho-5'-guanosine <=> Coenzyme F420-0 + GMP (R09398, EC 2.7.8.28). Catalysed by LPPG:FO 2-phospho-L-lactate transferase: L593_00185.
Step 5: Coenzyme F420-0 <=> Coenzyme F420-1. Coenzyme F420-0 + GTP + L-Glutamate <=> Coenzyme F420-1 + GDP + Orthophosphate (R09399, EC 6.3.2.31). Catalysed by coenzyme F420-0:L-glutamate ligase / coenzyme F420-1:gamma-L-glutamate ligase: L593_00130.
Step 6: Coenzyme F420-1 <=> Coenzyme F420. Coenzyme F420-1 + GTP + L-Glutamate <=> Coenzyme F420 + GDP + Orthophosphate (R09400, EC 6.3.2.34). Catalysed by coenzyme F420-0:L-glutamate ligase / coenzyme F420-1:gamma-L-glutamate ligase: L593_00130.

Semi-phosphorylative Entner-Doudoroff pathway, gluconate => glycerate-3P (module M00308, complete in this genome):
Step 1: D-Gluconic acid <=> 2-Dehydro-3-deoxy-D-gluconate. D-Gluconic acid <=> 2-Dehydro-3-deoxy-D-gluconate + H2O (R01538, EC 4.2.1.140). Catalysed by gluconate/galactonate dehydratase: L593_03520, L593_07320.
Step 2: 2-Dehydro-3-deoxy-D-gluconate <=> 2-Dehydro-3-deoxy-6-phospho-D-gluconate. ATP + 2-Dehydro-3-deoxy-D-gluconate <=> ADP + 2-Dehydro-3-deoxy-6-phospho-D-gluconate (R01541, EC 2.7.1.178). Catalysed by 2-dehydro-3-deoxyglucono/galactono-kinase: L593_03800, L593_14085.
Step 3: 2-Dehydro-3-deoxy-6-phospho-D-gluconate <=> D-Glyceraldehyde 3-phosphate + Pyruvate (R05605, EC 4.1.2.14, 4.1.2.55). Catalysed by 2-dehydro-3-deoxy-phosphogluconate/2-dehydro-3-deoxy-6-phosphogalactonate aldolase: L593_03535.
Step 4: D-Glyceraldehyde 3-phosphate <=> 3-Phospho-D-glyceroyl phosphate. D-Glyceraldehyde 3-phosphate + Orthophosphate + NAD+ <=> 3-Phospho-D-glyceroyl phosphate + NADH + H+ (R01061, EC 1.2.1.12, 1.2.1.59). Catalysed by glyceraldehyde 3-phosphate dehydrogenase (phosphorylating): L593_02150; glyceraldehyde-3-phosphate dehydrogenase (NAD(P)+) (phosphorylating): L593_02145. Alternatively: D-Glyceraldehyde 3-phosphate + Orthophosphate + NADP+ <=> 3-Phospho-D-glyceroyl phosphate + NADPH + H+ (R01063, EC 1.2.1.59). Catalysed by glyceraldehyde-3-phosphate dehydrogenase (NAD(P)+) (phosphorylating): L593_02145.
Step 5: 3-Phospho-D-glyceroyl phosphate <=> 3-Phospho-D-glycerate. ATP + 3-Phospho-D-glycerate <=> ADP + 3-Phospho-D-glyceroyl phosphate (R01512, EC 2.7.2.3). Catalysed by phosphoglycerate kinase: pgk (L593_02155).

Pentose phosphate pathway, oxidative phase, glucose-6P => ribulose-5P (module M00006, complete in this genome):
Step 1: beta-D-Glucose 6-phosphate <=> D-Glucono-1,5-lactone 6-phosphate. beta-D-Glucose 6-phosphate + NAD+ <=> D-Glucono-1,5-lactone 6-phosphate + NADH + H+ (R10907, EC 1.1.1.388). Catalysed by NAD+ dependent glucose-6-phosphate dehydrogenase: L593_05140, L593_11535.
Step 2: D-Glucono-1,5-lactone 6-phosphate <=> 6-Phospho-D-gluconate. D-Glucono-1,5-lactone 6-phosphate + H2O <=> 6-Phospho-D-gluconate (R02035, EC 3.1.1.31). Catalysed by 6-phosphogluconolactonase: L593_06425.
Step 3: 6-Phospho-D-gluconate <=> D-Ribulose 5-phosphate. 6-Phospho-D-gluconate + NADP+ <=> D-Ribulose 5-phosphate + CO2 + NADPH + H+ (R01528, EC 1.1.1.44). Catalysed by 6-phosphogluconate dehydrogenase: L593_00450. Alternatively: 6-Phospho-D-gluconate + NAD+ <=> D-Ribulose 5-phosphate + CO2 + NADH + H+ (R10221, EC 1.1.1.343). Catalysed by 6-phosphogluconate dehydrogenase: L593_00450.

CAM (Crassulacean acid metabolism), dark (module M00168, complete in this genome):
Step 1: Phosphoenolpyruvate + CO2 <=> Oxaloacetate. Orthophosphate + Oxaloacetate <=> H2O + Phosphoenolpyruvate + CO2 (R00345, EC 4.1.1.31). Catalysed by phosphoenolpyruvate carboxylase: L593_10205.
Step 2: Oxaloacetate <=> (S)-Malate. (S)-Malate + NAD+ <=> Oxaloacetate + NADH + H+ (R00342, EC 1.1.1.37). Catalysed by malate dehydrogenase: L593_05625.

Methylaspartate cycle (module M00740, partly present):
Step 1: Oxaloacetate + Acetyl-CoA <=> Citrate. Citrate + CoA <=> Acetyl-CoA + H2O + Oxaloacetate (R00351, EC 2.3.3.1, 2.3.3.5). Catalysed by citrate synthase: L593_02950; 2-methylcitrate synthase: L593_08860.
Step 2: Citrate <=> cis-Aconitate. Citrate <=> cis-Aconitate + H2O (R01325, EC 4.2.1.3). Catalysed by aconitate hydratase A / 2-methylisocitrate dehydratase: L593_09585.
Step 3: cis-Aconitate <=> Isocitrate. Isocitrate <=> cis-Aconitate + H2O (R01900, EC 4.2.1.3). Catalysed by aconitate hydratase A / 2-methylisocitrate dehydratase: L593_09585.
Step 4: Isocitrate <=> Oxalosuccinate. Isocitrate + NADP+ <=> Oxalosuccinate + NADPH + H+ (R01899, EC 1.1.1.42). Catalysed by isocitrate dehydrogenase: L593_02850.
Step 5: Oxalosuccinate <=> 2-Oxoglutarate. Oxalosuccinate <=> 2-Oxoglutarate + CO2 (R00268, EC 1.1.1.42). Catalysed by isocitrate dehydrogenase: L593_02850.
Step 6: 2-Oxoglutarate <=> L-Glutamate. L-Glutamate + NADP+ + H2O <=> 2-Oxoglutarate + Ammonia + NADPH + H+ (R00248, EC 1.4.1.3). Catalysed by glutamate dehydrogenase (NAD(P)+): L593_01520, L593_13385.
Step 7: L-Glutamate <=> L-threo-3-Methylaspartate. L-threo-3-Methylaspartate <=> L-Glutamate (R00262, EC 5.4.99.1). Catalysed by methylaspartate mutase sigma subunit: L593_04680; methylaspartate mutase epsilon subunit: L593_04675.
Step 8: L-threo-3-Methylaspartate <=> Mesaconate. L-threo-3-Methylaspartate <=> Mesaconate + Ammonia (R03696, EC 4.3.1.2). Catalysed by methylaspartate ammonia-lyase: L593_04670.
Step 9: Mesaconate <=> 2-Methylfumaryl-CoA. Succinyl-CoA + Mesaconate <=> Succinate + 2-Methylfumaryl-CoA (R10904, EC 2.8.3.26). Catalysed by succinyl-CoA:mesaconate CoA transferase: L593_04685.
Step 10: 2-Methylfumaryl-CoA <=> L-erythro-3-Methylmalyl-CoA. L-erythro-3-Methylmalyl-CoA <=> 2-Methylfumaryl-CoA + H2O (R05076, EC 4.2.1.148). Catalysed by 2-methylfumaryl-CoA hydratase: L593_04665.
Step 11: L-erythro-3-Methylmalyl-CoA <=> Glyoxylate. Propanoyl-CoA + Glyoxylate <=> L-erythro-3-Methylmalyl-CoA (R00934, EC 4.1.3.24). Catalysed by beta-methylmalyl-CoA/(S)-malyl-CoA lyase: L593_04660.
Step 12: Glyoxylate + Acetyl-CoA <=> L-Malyl-CoA. Reaction R00473. No gene is listed for this step.
Step 13: L-Malyl-CoA <=> (S)-Malate. Reaction R10612. No gene is listed for this step.
Step 14: (S)-Malate <=> Oxaloacetate. Reaction R00342 (L593_05625), as in step 2 of module M00168.

Reductive citrate cycle (Arnon-Buchanan cycle) (module M00173, partly present):
Step 1: Acetyl-CoA <=> Pyruvate. 2 Reduced ferredoxin + Acetyl-CoA + CO2 + 2 H+ <=> 2 Oxidized ferredoxin + Pyruvate + CoA (R01196, EC 1.2.7.1, 1.2.7.11). Catalysed by pyruvate ferredoxin oxidoreductase alpha subunit: L593_13250; pyruvate ferredoxin oxidoreductase beta subunit: L593_13245; 2-oxoglutarate/2-oxoacid ferredoxin oxidoreductase subunit alpha: L593_02630; 2-oxoglutarate/2-oxoacid ferredoxin oxidoreductase subunit beta: L593_02625.
Step 2: Pyruvate <=> Phosphoenolpyruvate. ATP + Pyruvate + H2O <=> AMP + Phosphoenolpyruvate + Orthophosphate (R00199, EC 2.7.9.2). Catalysed by pyruvate, water dikinase: L593_04000.
Step 3: Phosphoenolpyruvate <=> Oxaloacetate. Reaction R00345 (L593_10205), as in step 1 of module M00168.
Step 4: Oxaloacetate <=> (S)-Malate. Reaction R00342 (L593_05625), as in step 2 of module M00168.
Step 5: (S)-Malate <=> Fumarate. (S)-Malate <=> Fumarate + H2O (R01082, EC 4.2.1.2). Catalysed by fumarate hydratase, class II: fumC (L593_00205).
Step 6: Fumarate <=> Succinate. Quinone + Succinate <=> Hydroquinone + Fumarate (R02164, EC 1.3.5.1). Catalysed by succinate dehydrogenase flavoprotein subunit: L593_04785; succinate dehydrogenase iron-sulfur subunit: L593_04790; succinate dehydrogenase cytochrome b subunit: L593_04800; succinate dehydrogenase membrane anchor subunit: L593_04795.
Step 7: Succinate <=> Succinyl-CoA. ATP + Succinate + CoA <=> ADP + Orthophosphate + Succinyl-CoA (R00405, EC 6.2.1.5). Catalysed by succinyl-CoA synthetase alpha subunit: L593_10565; succinyl-CoA synthetase beta subunit: sucC (L593_10570).
Step 8: Succinyl-CoA <=> 2-Oxoglutarate. 2 Reduced ferredoxin + Succinyl-CoA + CO2 + 2 H+ <=> 2 Oxidized ferredoxin + 2-Oxoglutarate + CoA (R01197, EC 1.2.7.11, 1.2.7.3). Catalysed by 2-oxoglutarate/2-oxoacid ferredoxin oxidoreductase subunit alpha: L593_02630; 2-oxoglutarate/2-oxoacid ferredoxin oxidoreductase subunit beta: L593_02625.
Step 9: 2-Oxoglutarate <=> Isocitrate. Isocitrate + NADP+ <=> 2-Oxoglutarate + CO2 + NADPH + H+ (R00267, EC 1.1.1.42). Catalysed by isocitrate dehydrogenase: L593_02850.
Step 10: Isocitrate <=> cis-Aconitate. Reaction R01900 (L593_09585), as in step 3 of module M00740.
Step 11: cis-Aconitate <=> Citrate. Reaction R01325 (L593_09585), as in step 2 of module M00740.
Step 12: Citrate <=> (3S)-Citryl-CoA. Reaction R01322. No gene is listed for this step.
Step 13: (3S)-Citryl-CoA <=> Oxaloacetate + Acetyl-CoA. Reaction R00354. No gene is listed for this step.

Dicarboxylate-hydroxybutyrate cycle (module M00374, partly present):
Step 1: Acetyl-CoA <=> Pyruvate. Reaction R01196 (L593_13250, L593_13245, L593_02630, L593_02625), as in step 1 of module M00173.
Step 2: Pyruvate <=> Phosphoenolpyruvate. Reaction R00199 (L593_04000), as in step 2 of module M00173.
Step 3: Phosphoenolpyruvate <=> Oxaloacetate. Reaction R00345 (L593_10205), as in step 1 of module M00168.
Step 4: Oxaloacetate <=> (S)-Malate. Reaction R00342 (L593_05625), as in step 2 of module M00168.
Step 5: (S)-Malate <=> Fumarate. Reaction R01082 (fumC), as in step 5 of module M00173.
Step 6: Fumarate <=> Succinate. Reaction R02164 (L593_04785, L593_04790, L593_04800, L593_04795), as in step 6 of module M00173.
Step 7: Succinate <=> Succinyl-CoA. Reaction R00405 (L593_10565, sucC), as in step 7 of module M00173.
Step 8: Succinyl-CoA <=> Succinate semialdehyde. Reaction R09280. No gene is listed for this step.
Step 9: Succinate semialdehyde <=> 4-Hydroxybutanoic acid. Reaction R09281. No gene is listed for this step.
Step 10: 4-Hydroxybutanoic acid <=> 4-Hydroxybutyryl-CoA. Reaction R09279. No gene is listed for this step.
Step 11: 4-Hydroxybutyryl-CoA <=> Crotonoyl-CoA. Reaction R10782. No gene is listed for this step.
Step 12: Crotonoyl-CoA <=> (S)-3-Hydroxybutanoyl-CoA. (S)-3-Hydroxybutanoyl-CoA <=> Crotonoyl-CoA + H2O (R03026, EC 4.2.1.17). Catalysed by enoyl-CoA hydratase / 3-hydroxyacyl-CoA dehydrogenase: L593_01040, L593_12275, L593_14950.
Step 13: (S)-3-Hydroxybutanoyl-CoA <=> Acetoacetyl-CoA. (S)-3-Hydroxybutanoyl-CoA + NAD+ <=> Acetoacetyl-CoA + NADH + H+ (R01975, EC 1.1.1.35). Catalysed by enoyl-CoA hydratase / 3-hydroxyacyl-CoA dehydrogenase: L593_01040, L593_12275, L593_14950.
Step 14: Acetoacetyl-CoA <=> Acetyl-CoA. 2 Acetyl-CoA <=> CoA + Acetoacetyl-CoA (R00238, EC 2.3.1.16, 2.3.1.9). Catalysed by acetyl-CoA C-acetyltransferase: L593_01105, L593_02445, L593_09280, L593_11610; acetyl-CoA acyltransferase: L593_06730.

Pentose phosphate pathway (Pentose phosphate cycle) (module M00004, partly present):
Step 1: beta-D-Glucose 6-phosphate <=> D-Glucono-1,5-lactone 6-phosphate. Reaction R10907 (L593_05140, L593_11535), as in step 1 of module M00006.
Step 2: D-Glucono-1,5-lactone 6-phosphate <=> 6-Phospho-D-gluconate. Reaction R02035 (L593_06425), as in step 2 of module M00006.
Step 3: 6-Phospho-D-gluconate <=> D-Ribulose 5-phosphate. Reaction R01528 (L593_00450), as in step 3 of module M00006. Alternatively: Reaction R10221 (L593_00450), as in step 3 of module M00006.
Step 4: D-Ribulose 5-phosphate <=> D-Xylulose 5-phosphate. Reaction R01529. No gene is listed for this step.
Step 5: From the product of step 3: D-Ribulose 5-phosphate <=> D-Ribose 5-phosphate. D-Ribose 5-phosphate <=> D-Ribulose 5-phosphate (R01056, EC 5.3.1.6). Catalysed by ribose 5-phosphate isomerase A: L593_08625.
Step 6: D-Ribose 5-phosphate + D-Xylulose 5-phosphate <=> Sedoheptulose 7-phosphate + D-Glyceraldehyde 3-phosphate. Reaction R01641. No gene is listed for this step.
Step 7: Sedoheptulose 7-phosphate + D-Glyceraldehyde 3-phosphate <=> D-Erythrose 4-phosphate + D-Fructose 6-phosphate. Reaction R08575. No gene is listed for this step.
Step 8: D-Erythrose 4-phosphate + D-Xylulose 5-phosphate <=> D-Fructose 6-phosphate + D-Glyceraldehyde 3-phosphate. Reaction R01067. No gene is listed for this step.
Step 9: D-Fructose 6-phosphate <=> alpha-D-Glucose 6-phosphate. alpha-D-Glucose 6-phosphate <=> D-Fructose 6-phosphate (R13199, EC 5.3.1.9). Catalysed by glucose-6-phosphate isomerase: L593_13185.
Step 10: alpha-D-Glucose 6-phosphate <=> beta-D-Glucose 6-phosphate (R02739, EC 5.3.1.9). Catalysed by glucose-6-phosphate isomerase: L593_13185.

Formaldehyde assimilation, serine pathway (module M00346, partly present):
Step 1: Glycine <=> L-Serine. 5,10-Methylenetetrahydrofolate + Glycine + H2O <=> Tetrahydrofolate + L-Serine (R00945, EC 2.1.2.1). Catalysed by glycine hydroxymethyltransferase: glyA (L593_07460), glyA (L593_13500).
Step 2: L-Serine <=> Hydroxypyruvate. L-Serine + Glyoxylate <=> Hydroxypyruvate + Glycine (R00588, EC 2.6.1.45). Catalysed by alanine-glyoxylate transaminase / serine-glyoxylate transaminase / serine-pyruvate transaminase: L593_05655.
Step 3: Hydroxypyruvate <=> D-Glycerate. Reaction R01388. No gene is listed for this step.
Step 4: D-Glycerate <=> 2-Phospho-D-glycerate. D-Glycerate + ATP <=> 2-Phospho-D-glycerate + ADP (R08572, EC 2.7.1.165). Catalysed by glycerate 2-kinase: L593_08705.
Step 5: 2-Phospho-D-glycerate <=> Phosphoenolpyruvate. 2-Phospho-D-glycerate <=> Phosphoenolpyruvate + H2O (R00658, EC 4.2.1.11). Catalysed by enolase 1/2/3: eno (L593_05205).
Step 6: Phosphoenolpyruvate <=> Oxaloacetate. Reaction R00345 (L593_10205), as in step 1 of module M00168.
Step 7: Oxaloacetate <=> (S)-Malate. Reaction R00342 (L593_05625), as in step 2 of module M00168.
Step 8: (S)-Malate <=> L-Malyl-CoA. Reaction R01256. No gene is listed for this step.
Step 9: L-Malyl-CoA <=> Glyoxylate. Reaction R00473. No gene is listed for this step.
Step 10: Glyoxylate <=> Glycine. Reaction R00588 (L593_05655), as in step 2 of module M00346.

Methylcitrate cycle (module M00982, partly present):
Step 1: Oxaloacetate + Propanoyl-CoA <=> 2-Methylcitrate. 2-Methylcitrate + CoA <=> Propanoyl-CoA + Oxaloacetate + H2O (R00931, EC 2.3.3.5). Catalysed by 2-methylcitrate synthase: L593_08860.
Step 2: 2-Methylcitrate <=> 2-Methyl-trans-aconitate. Reaction R11263. No gene is listed for this step.
Step 3: 2-Methyl-trans-aconitate <=> (Z)-But-2-ene-1,2,3-tricarboxylate. Reaction R11264. No gene is listed for this step.
- Alternative to steps 2-3: 2-Methylcitrate <=> (Z)-But-2-ene-1,2,3-tricarboxylate. 2-Methylcitrate <=> (Z)-But-2-ene-1,2,3-tricarboxylate + H2O (R04424, EC 4.2.1.79). Catalysed by 2-methylcitrate dehydratase: L593_08345.
Step 4: (Z)-But-2-ene-1,2,3-tricarboxylate <=> (2S,3R)-3-Hydroxybutane-1,2,3-tricarboxylate. (2S,3R)-3-Hydroxybutane-1,2,3-tricarboxylate <=> (Z)-But-2-ene-1,2,3-tricarboxylate + H2O (R04425, EC 4.2.1.99). Catalysed by aconitate hydratase A / 2-methylisocitrate dehydratase: L593_09585.
Step 5: (2S,3R)-3-Hydroxybutane-1,2,3-tricarboxylate <=> Succinate. Reaction R00409. No gene is listed for this step.
Step 6: Succinate <=> Fumarate. Reaction R02164 (L593_04785, L593_04790, L593_04800, L593_04795), as in step 6 of module M00173.
Step 7: Fumarate <=> (S)-Malate. Reaction R01082 (fumC), as in step 5 of module M00173.
Step 8: (S)-Malate <=> Oxaloacetate. Reaction R00342 (L593_05625), as in step 2 of module M00168.

Further reactions:
- Acetyl-CoA <=> Malonyl-CoA. ATP + Acetyl-CoA + HCO3- <=> ADP + Orthophosphate + Malonyl-CoA (R00742, EC 6.4.1.2). Catalysed by acetyl-CoA/propionyl-CoA/long-chain acyl-CoA carboxylase, biotin carboxylase, biotin carboxyl carrier protein: L593_09100; acetyl-CoA/propionyl-CoA carboxylase carboxyl transferase subunit: L593_03440; acetyl-CoA/propionyl-CoA carboxylase, PccX subunit: L593_03445.
- Propanoyl-CoA <=> (S)-Methylmalonyl-CoA. ATP + Propanoyl-CoA + HCO3- <=> ADP + Orthophosphate + (S)-Methylmalonyl-CoA (R01859, EC 6.4.1.3). Catalysed by acetyl-CoA/propionyl-CoA/long-chain acyl-CoA carboxylase, biotin carboxylase, biotin carboxyl carrier protein: L593_09100; acetyl-CoA/propionyl-CoA carboxylase carboxyl transferase subunit: L593_03440; acetyl-CoA/propionyl-CoA carboxylase, PccX subunit: L593_03445.
- (S)-Methylmalonyl-CoA <=> (R)-Methylmalonyl-CoA. (R)-Methylmalonyl-CoA <=> (S)-Methylmalonyl-CoA (R02765, EC 5.1.99.1). Catalysed by methylmalonyl-CoA/ethylmalonyl-CoA epimerase: L593_02660.
- (R)-Methylmalonyl-CoA <=> Succinyl-CoA (R00833, EC 5.4.99.2). Catalysed by methylmalonyl-CoA mutase, N-terminal domain: L593_02695, L593_10360; methylmalonyl-CoA mutase, C-terminal domain: L593_12915.
- Catechol <=> 2-Hydroxymuconate semialdehyde. Catechol + Oxygen <=> 2-Hydroxymuconate semialdehyde (R00816, EC 1.13.11.2). Catalysed by catechol 2,3-dioxygenase: L593_07315.
- 4-Methylcatechol <=> 2-Hydroxy-5-methyl-cis,cis-muconic semialdehyde. 4-Methylcatechol + Oxygen <=> 2-Hydroxy-5-methyl-cis,cis-muconic semialdehyde (R05295, EC 1.13.11.2). Catalysed by catechol 2,3-dioxygenase: L593_07315.
- (R)-3-Hydroxybutanoyl-CoA <=> Crotonoyl-CoA. (R)-3-Hydroxybutanoyl-CoA <=> Crotonoyl-CoA + H2O (R03027, EC 4.2.1.55). Catalysed by 3-hydroxybutyryl-CoA dehydratase: L593_00945.
- (2S)-Ethylmalonyl-CoA <=> (2R)-Ethylmalonyl-CoA (R09979, EC 5.1.99.1). Catalysed by methylmalonyl-CoA/ethylmalonyl-CoA epimerase: L593_02660.
- D-Glyceraldehyde 3-phosphate <=> Glycerone phosphate (R01015, EC 5.3.1.1). Catalysed by triosephosphate isomerase (TIM): L593_01930.
- D-Glyceraldehyde 3-phosphate + Glycerone phosphate <=> D-Fructose 1,6-bisphosphate. D-Fructose 1,6-bisphosphate <=> Glycerone phosphate + D-Glyceraldehyde 3-phosphate (R01068, EC 4.1.2.13). Catalysed by fructose-bisphosphate aldolase, class I: L593_00755; fructose-bisphosphate aldolase / 2-amino-3,7-dideoxy-D-threo-hept-6-ulosonate synthase: L593_00075.
- D-Fructose 1,6-bisphosphate <=> D-Fructose 6-phosphate. D-Fructose 1,6-bisphosphate + H2O <=> D-Fructose 6-phosphate + Orthophosphate (R00762, EC 3.1.3.11). Catalysed by fructose-1,6-bisphosphatase I: L593_13015.
- D-Erythrose 4-phosphate + Glycerone phosphate <=> Sedoheptulose 1,7-bisphosphate. Sedoheptulose 1,7-bisphosphate <=> Glycerone phosphate + D-Erythrose 4-phosphate (R01829, EC 4.1.2.13). Catalysed by fructose-bisphosphate aldolase, class I: L593_00755.
- 5-Oxopentanoate <=> Glutarate. 5-Oxopentanoate + NAD+ + H2O <=> Glutarate + NADH + H+ (R02401, EC 1.2.1.20). Catalysed by succinate-semialdehyde dehydrogenase / glutarate-semialdehyde dehydrogenase: gabD2 (L593_01995), L593_12025.
- Glutaryl-CoA <=> Crotonoyl-CoA. Glutaryl-CoA + Electron-transferring flavoprotein <=> Crotonoyl-CoA + Reduced electron-transferring flavoprotein + CO2 (R02488, EC 1.3.8.6). Catalysed by glutaryl-CoA dehydrogenase: L593_02795.
- Phenylacetyl-CoA <=> 2-(1,2-Epoxy-1,2-dihydrophenyl)acetyl-CoA. Phenylacetyl-CoA + Oxygen + NADPH + H+ <=> 2-(1,2-Epoxy-1,2-dihydrophenyl)acetyl-CoA + H2O + NADP+ (R09838, EC 1.14.13.149). Catalysed by ring-1,2-phenylacetyl-CoA epoxidase subunit PaaA: paaA (L593_02395); ring-1,2-phenylacetyl-CoA epoxidase subunit PaaB: L593_02400; ring-1,2-phenylacetyl-CoA epoxidase subunit PaaC: L593_02405.
- (3S)-3-Hydroxyadipyl-CoA <=> 3-Oxoadipyl-CoA. (3S)-3-Hydroxyadipyl-CoA + NAD+ <=> 3-Oxoadipyl-CoA + NADH + H+ (R06941, EC 1.1.1.157). Catalysed by 3-hydroxybutyryl-CoA dehydrogenase: L593_06460, L593_13025.
- 3-Oxoadipyl-CoA <=> Succinyl-CoA. Succinyl-CoA + Acetyl-CoA <=> CoA + 3-Oxoadipyl-CoA (R00829, EC 2.3.1.16). Catalysed by acetyl-CoA acyltransferase: L593_06730.
- 5-Formyl-5,6,7,8-tetrahydromethanopterin <=> 5,10-Methenyltetrahydromethanopterin. 5,10-Methenyltetrahydromethanopterin + H2O <=> 5-Formyl-5,6,7,8-tetrahydromethanopterin + H+ (R03464, EC 3.5.4.27). Catalysed by methenyltetrahydromethanopterin cyclohydrolase: L593_12155.
- 5,10-Methylenetetrahydromethanopterin <=> 5-Methyl-5,6,7,8-tetrahydromethanopterin. 5,10-Methylenetetrahydromethanopterin + Reduced coenzyme F420 <=> 5-Methyl-5,6,7,8-tetrahydromethanopterin + Coenzyme F420 (R04464, EC 1.5.98.2). Catalysed by 5,10-methylenetetrahydromethanopterin reductase: L593_00135.
- Acetate <=> Acetyl-CoA. ATP + Acetate + CoA <=> AMP + Diphosphate + Acetyl-CoA (R00235, EC 6.2.1.1). Catalysed by acetyl-CoA synthetase: L593_05370, L593_06455, L593_10375.
- 10-Formyltetrahydrofolate <=> 5,10-Methenyltetrahydrofolate. 5,10-Methenyltetrahydrofolate + H2O <=> 10-Formyltetrahydrofolate + H+ (R01655, EC 3.5.4.9). Catalysed by methylenetetrahydrofolate dehydrogenase (NADP+) / methenyltetrahydrofolate cyclohydrolase: L593_12635.
